One subsystem of PlantCoreMetabolism v1.3.0 (NAMlab/PlantEd), a genome-scale metabolic model of an organism or community that the file does not name: 3 reactions.

reaction | equation | compartment | EC | gene rule | PMID
GLUC1PURIDYLTRANS-RXN:UTP--glucose-1-phosphate uridylyltransferase | 0.85 PROTON + GLC-1-P + UTP ⇌ UDP_GLUCOSE + PPI | cytoplasm | 2.7.7.9 | - | -
GLUC1PURIDYLTRANS-RXN:UTP--glucose-1-phosphate uridylyltransferase | UTP + 0.85 PROTON + GLC-1-P ⇌ UDP_GLUCOSE + PPI | cytoplasm | 2.7.7.9 | - | -
GLUC1PURIDYLTRANS-RXN:UTP--glucose-1-phosphate uridylyltransferase | UTP + 0.85 PROTON + GLC-1-P ⇌ UDP_GLUCOSE + PPI | cytoplasm | 2.7.7.9 | - | -

Subsystem: sucrosebiosynthesis, colanicacidbuildingblocksbiosynthesis, galactosedegradationII, UDP-galactosebiosynthesis(salvagepathwayfromgalactoseusingUDP-glucose), glycogenbiosynthesisII(fromUDP-D-Glucose), sucrosedegradationIII